One subsystem of Prokaryote_Universal (emmamglass/reconstructor), a genome-scale metabolic model of an organism or community that the file does not name: 6 reactions.
The model file names no subsystems; reactions are grouped by the subsystem or pathway that their identifiers have in BiGG, VMH, KEGG or MetaCyc, so a group may be only a fragment of its pathway.

- H2O + 4-Coumarate <-> Acetate + p-Hydroxybenzaldehyde in the cytosol. RXN-8871 (EC 3.5.1.-), no gene assigned.
- H2O + 4-Coumarate <-> Acetate + p-Hydroxybenzaldehyde in the cytosol. RXN-8871 (EC 3.5.1.-), no gene assigned.
- O2 + p-Hydroxybenzaldehyde + Reduced-Flavoproteins <-> H2O + H+ + Protocatechualdehyde + Oxidized-Flavoproteins in the cytosol. RXN-8872 (EC 1.14.14.1), no gene assigned.
- S-Adenosyl-L-methionine + Protocatechualdehyde <-> S-Adenosyl-homocysteine + H+ + Vanillin in the cytosol. RXN-8873 (EC 2.1.1.-), no gene assigned.
- O2 + p-Hydroxybenzaldehyde + Reduced-Flavoproteins <-> H2O + H+ + Protocatechualdehyde + Oxidized-Flavoproteins in the cytosol. RXN-8872 (EC 1.14.14.1), no gene assigned.
- O2 + p-Hydroxybenzaldehyde + Red-NADPH-Hemoprotein-Reductases <-> H2O + H+ + Flavin + Protocatechualdehyde in the cytosol. rxn42233_c, no gene assigned.

Subsystem: vanillin biosynthesis I